Path2Models BMID000000140486: Inositol phosphate metabolism
Organism: Legionella pneumophila (strain Lens)
11 reactions and 7 genes.
The model assigns no subsystems; reactions are grouped by the KEGG pathway of their KEGG reaction, so a group may be only a fragment of its pathway. Arrows are two-way because the pipeline did not curate directions.

1. D-glyceraldehyde-3-phosphate aldose-ketose-isomerase, EC 5.3.1.1
   glycerone phosphate ⇌ D-glyceraldehyde 3-phosphate  (intracellular)
   Genes: lpl2707

2. 1D-myo-Inositol 3-phosphate phosphohydrolase, EC 3.1.3.25
   H2O + 1D-myo-inositol 3-phosphate(2-) ⇌ myo-inositol + phosphate  (intracellular)
   Genes: lpl1712

3. myo-Inositol:NAD+ 2-oxidoreductase, EC 1.1.1.18
   H(+) + NADH(2-) + 2,4,6/3,5-pentahydroxycyclohexanone ⇌ myo-inositol + NAD(+)  (intracellular)
   Genes: lpl1618

4. 1D-myo-Inositol 4-phosphate phosphohydrolase, EC 3.1.3.25
   H2O + 1D-myo-inositol 4-phosphate(2-) ⇌ myo-inositol + phosphate  (intracellular)
   Genes: lpl1712

5. 1D-myo-Inositol 1-phosphate phosphohydrolase, EC 3.1.3.25
   H2O + 1D-myo-inositol 1-phosphate(2-) ⇌ myo-inositol + phosphate  (intracellular)
   Genes: lpl1712

6. 3-Oxopropanoate:NAD+ oxidoreductase (decarboxylating, CoA-acetylating), EC 1.2.1.-, 1.2.1.18, 1.2.1.27
   CoA + 3-oxopropanoate + NAD(+) ⇌ NADH(2-) + CO(2) + acetyl-CoA(4-)  (intracellular)
   Genes: lpl0128

7. 3-Oxopropanoate:NADP+ oxidoreductase (decarboxylating, CoA-acetylating), EC 1.2.1.-, 1.2.1.18
   CO(2) + acetyl-CoA(4-) + NADPH ⇌ CoA + 3-oxopropanoate + NADP(+)  (intracellular)
   Genes: lpl0128

8. D-chiro-inositol:NAD+ oxidoreductase, EC 1.1.1.18, 1.1.1.n6
   H(+) + NADH(2-) + 2D-2,3,5/4,6-pentahydroxycyclohexanone ⇌ 1D-chiro-inositol + NAD(+)  (intracellular)
   Genes: lpl1618

9. 2,4,6/3,5-Pentahydroxycyclohexanone hydro-lyase, EC 4.2.1.44
   H(+) + 3D-3,5/4-trihydroxycyclohexane-1,2-dione + H2O ⇌ 2,4,6/3,5-pentahydroxycyclohexanone  (intracellular)
   Genes: lpl1615

10. 3D-(3,5/4)-Trihydroxycyclohexane-1,2-dione acylhydrolase (decyclizing), EC 3.7.1.-, 3.7.1.n2
   H(+) + 3D-3,5/4-trihydroxycyclohexane-1,2-dione + H2O ⇌ H(+) + 5-deoxy-D-glucuronate  (intracellular)
   Genes: lpl1616

11. ATP:5-dehydro-2-deoxy-D-gluconate 6-phosphotransferase, EC 2.7.1.92
   H(+) + 6-phosphonato-5-dehydro-2-deoxy-D-gluconate(3-) + ADP ⇌ 5-dehydro-2-deoxy-D-gluconate + ATP  (intracellular)
   Genes: lpl1617

Genes: lpl2707, lpl0128, lpl1712, lpl1618, lpl1615, lpl1616, lpl1617